# Amino sugar and nucleotide sugar metabolism - Ochrobactrum sp. EEELCW01
KEGG pathway ocl00520
Organism: Ochrobactrum sp. EEELCW01 (Prokaryotes > Bacteria > Alphaproteobacteria > Ochrobactrum)
Genes are placed on KEGG's reference pathway by orthology. The organism may not use every step.
Only part of this genome's gene assignments is listed here.
Class: Metabolism > Glycan biosynthesis and metabolism

UDP-MurNAc biosynthesis, Fru-6P => UDP-MurNAc (module M00995, complete in this genome)
Step 1: D-Fructose 6-phosphate => D-Glucosamine 6-phosphate. L-Glutamine + D-Fructose 6-phosphate <=> L-Glutamate + D-Glucosamine 6-phosphate (R00768, EC 2.6.1.16). Catalysed by glutamine---fructose-6-phosphate transaminase (isomerizing): GTN27_09070.
Step 2: D-Glucosamine 6-phosphate <=> alpha-D-Glucosamine 1-phosphate. Reaction R02060.
Step 3: alpha-D-Glucosamine 1-phosphate => N-Acetyl-alpha-D-glucosamine 1-phosphate. Acetyl-CoA + alpha-D-Glucosamine 1-phosphate <=> CoA + N-Acetyl-alpha-D-glucosamine 1-phosphate (R05332, EC 2.3.1.157). Catalysed by bifunctional UDP-N-acetylglucosamine pyrophosphorylase / glucosamine-1-phosphate N-acetyltransferase: glmU (GTN27_17160).
Step 4: N-Acetyl-alpha-D-glucosamine 1-phosphate => UDP-N-acetyl-alpha-D-glucosamine. UTP + N-Acetyl-alpha-D-glucosamine 1-phosphate <=> Diphosphate + UDP-N-acetyl-alpha-D-glucosamine (R00416, EC 2.7.7.23). Catalysed by bifunctional UDP-N-acetylglucosamine pyrophosphorylase / glucosamine-1-phosphate N-acetyltransferase: glmU.
Step 5: UDP-N-acetyl-alpha-D-glucosamine => UDP-N-acetyl-3-(1-carboxyvinyl)-D-glucosamine. Phosphoenolpyruvate + UDP-N-acetyl-alpha-D-glucosamine <=> UDP-N-acetyl-3-(1-carboxyvinyl)-D-glucosamine + Orthophosphate (R00660, EC 2.5.1.7). Catalysed by UDP-N-acetylglucosamine 1-carboxyvinyltransferase: murA (GTN27_01360), murA (GTN27_19125).
Step 6: UDP-N-acetyl-3-(1-carboxyvinyl)-D-glucosamine => UDP-N-acetylmuramate. UDP-N-acetylmuramate + NAD+ <=> UDP-N-acetyl-3-(1-carboxyvinyl)-D-glucosamine + NADH + H+ (R03191, EC 1.3.1.98). Catalysed by UDP-N-acetylmuramate dehydrogenase: murB (GTN27_07935). Alternatively: UDP-N-acetylmuramate + NADP+ <=> UDP-N-acetyl-3-(1-carboxyvinyl)-D-glucosamine + NADPH + H+ (R03192, EC 1.3.1.98). Catalysed by UDP-N-acetylmuramate dehydrogenase: murB.

UDP-Glc biosynthesis, Glc => UDP-Glc (module M00549, complete in this genome)
Step 1: alpha-D-Glucose => alpha-D-Glucose 6-phosphate. ATP + alpha-D-Glucose <=> ADP + alpha-D-Glucose 6-phosphate (R01786, EC 2.7.1.2). Catalysed by glucokinase: GTN27_09690.
Step 2: alpha-D-Glucose 6-phosphate <=> D-Glucose 1-phosphate. D-Glucose 1-phosphate <=> alpha-D-Glucose 6-phosphate (R00959, EC 5.4.2.2). Catalysed by phosphoglucomutase: GTN27_00315.
Step 3: D-Glucose 1-phosphate <=> UDP-glucose. UTP + D-Glucose 1-phosphate <=> Diphosphate + UDP-glucose (R00289, EC 2.7.7.9). Catalysed by UTP--glucose-1-phosphate uridylyltransferase: galU (GTN27_13500).

GDP-Man biosynthesis, Fru-6P => GDP-Man (module M01000, complete in this genome)
Step 1: D-Fructose 6-phosphate <=> D-Mannose 6-phosphate. D-Mannose 6-phosphate <=> D-Fructose 6-phosphate (R00772, EC 5.3.1.8). Catalysed by mannose-1-phosphate guanylyltransferase / mannose-6-phosphate isomerase: GTN27_03005.
Step 2: D-Mannose 6-phosphate <=> D-Mannose 1-phosphate. Reaction R01818.
Step 3: D-Mannose 1-phosphate <=> GDP-mannose. GTP + D-Mannose 1-phosphate <=> Diphosphate + GDP-mannose (R00885, EC 2.7.7.13). Catalysed by mannose-1-phosphate guanylyltransferase / mannose-6-phosphate isomerase: GTN27_03005.

Further reactions
- N-Acetylmuramic acid alpha-1-phosphate => UDP-N-acetylmuramate. N-Acetylmuramic acid alpha-1-phosphate + UTP <=> UDP-N-acetylmuramate + Diphosphate (R11025, EC 2.7.7.99). Catalysed by N-acetyl-alpha-D-muramate 1-phosphate uridylyltransferase: GTN27_12130.
- UDP-D-xylose <=> UDP-L-arabinose. UDP-L-arabinose <=> UDP-D-xylose (R01473, EC 5.1.3.5). Catalysed by UDP-arabinose 4-epimerase: galE (GTN27_12850).
- UDP-glucose <=> UDP-alpha-D-galactose (R00291, EC 5.1.3.2). Catalysed by UDP-glucose 4-epimerase: galE (GTN27_05945).
- N-Acetyl-D-glucosamine 6-phosphate => D-Glucosamine 6-phosphate. N-Acetyl-D-glucosamine 6-phosphate + H2O <=> D-Glucosamine 6-phosphate + Acetate (R02059, EC 3.5.1.25). Catalysed by N-acetylglucosamine-6-phosphate deacetylase: nagA (GTN27_09065).
- D-Glucosamine => D-Glucosamine 6-phosphate. ATP + D-Glucosamine <=> ADP + D-Glucosamine 6-phosphate (R01961, EC 2.7.1.8). Catalysed by glucosamine kinase: GTN27_17660.
- Chitobiose => N-Acetyl-D-glucosamine. Chitobiose + H2O <=> 2 N-Acetyl-D-glucosamine (R00022, EC 3.2.1.52). Catalysed by beta-N-acetylhexosaminidase: nagZ (GTN27_05205).
- N-Acetylmuramic acid 6-phosphate <=> N-Acetyl-D-glucosamine 6-phosphate. (R)-Lactate + N-Acetyl-D-glucosamine 6-phosphate <=> N-Acetylmuramic acid 6-phosphate + H2O (R08555, EC 4.2.1.126). Catalysed by N-acetylmuramic acid 6-phosphate etherase: murQ (GTN27_19115).
- alpha-D-Glucose 6-phosphate <=> beta-D-Fructose 6-phosphate (R02740, EC 5.3.1.9). Catalysed by glucose-6-phosphate isomerase: GTN27_01605.
- alpha-D-Glucose 6-phosphate <=> D-Fructose 6-phosphate (R13199, EC 5.3.1.9). Catalysed by glucose-6-phosphate isomerase: GTN27_01605.
- D-Glucose 1-phosphate <=> CDP-glucose. CTP + D-Glucose 1-phosphate <=> Diphosphate + CDP-glucose (R00956, EC 2.7.7.33). Catalysed by glucose-1-phosphate cytidylyltransferase: GTN27_18420.
- D-Glucose 1-phosphate => dTDP-glucose. dTTP + D-Glucose 1-phosphate <=> Diphosphate + dTDP-glucose (R02328, EC 2.7.7.24). Catalysed by glucose-1-phosphate thymidylyltransferase: rfbA (GTN27_02980).
- D-Fructose => D-Fructose 6-phosphate. ATP + D-Fructose <=> ADP + D-Fructose 6-phosphate (R00760, EC 2.7.1.4). Catalysed by fructokinase: GTN27_00665.

Modules complete in this genome
- UDP-Glc biosynthesis, Glc => UDP-Glc (M00549)
- UDP-GlcNAc biosynthesis, prokaryotes, Fru-6P => UDP-GlcNAc (M00909)
- UDP-MurNAc biosynthesis, Fru-6P => UDP-MurNAc (M00995)
- UDP-Xyl/L-Ara biosynthesis, UDP-Glc => UDP-Xyl => UDP-L-Ala (M00997)
- GDP-Man biosynthesis, Fru-6P => GDP-Man (M01000)
